AGORA2 Staphylococcus aureus M0396: Pyrimidine catabolism
Organism: Staphylococcus aureus M0396
10 reactions and 4 genes.

1. DCMP Deaminase, EC 3.5.4.12
   dCMP + H2O + H+ ⇌ dUMP + Ammonium  (cytosol)
   Genes: UI7_RS12460

2. 5-Nucleotidase (dUMP), EC 3.1.3.5, 3.1.3.89
   dUMP + H2O → Deoxyuridine + phosphate  (cytosol)
   Genes: UI7_RS05170

3. 5-Nucleotidase (UMP), EC 3.1.3.5
   H2O + UMP → phosphate + Uridine  (cytosol)
   Genes: UI7_RS05170

4. Pyrimidine-Nucleoside Phosphorylase (Uracil), EC 2.4.2.2, 2.4.2.3
   phosphate + Uridine ⇌ alpha-D-Ribose 1-phosphate + uracil  (cytosol)
   Genes: UI7_RS14875

5. pyrimidine nucleoside phosphorylase cytosine, EC 2.4.2.2
   cytosine + alpha-D-Ribose 1-phosphate ⇌ Cytidine + phosphate  (cytosol)
   Genes: UI7_RS14875

6. Cytidine Deaminase, EC 3.5.4.5
   Cytidine + H2O + H+ → Ammonium + Uridine  (cytosol)
   Genes: UI7_RS12350

7. 5-Nucleotidase (dCMP), EC 3.1.3.5, 3.1.3.89
   dCMP + H2O → Deoxycytidine + phosphate  (cytosol)
   Genes: UI7_RS05170

8. Deoxycytidine Deaminase, EC 3.5.4.5
   Deoxycytidine + H2O + H+ → Deoxyuridine + Ammonium  (cytosol)
   Genes: UI7_RS12350

9. 5-Nucleotidase (CMP), EC 3.1.3.5, 3.1.3.91
   CMP + H2O → Cytidine + phosphate  (cytosol)
   Genes: UI7_RS05170

10. 5-Nucleotidase (dTMP), EC 3.1.3.35, 3.1.3.5, 3.1.3.89
   dTMP + H2O → phosphate + Thymidine  (cytosol)
   Genes: UI7_RS05170